AGORA2 Helicobacter pylori F32: Fatty acid oxidation
Organism: Helicobacter pylori F32
9 reactions and 6 genes.
Reactions are grouped by the subsystem they have in other AGORA2 strains.

reaction | equation | compartment | EC | gene rule | PMID
ACACT2r: acetyl-CoA C-acyltransferase (butanoyl-CoA) (r) | Acetyl-CoA + Butanoyl-CoA <-> 3-Oxohexanoyl-CoA + CoA | cytoplasm | 2.3.1.16 | HPF32_RS03280 or HPF32_RS03280 or WP_001006989.1 | -
ACACT3r: acetyl-CoA C-acyltransferase (hexanoyl-CoA) (r) | Acetyl-CoA + Hexanoyl-CoA (n-C6:0CoA) <-> 3-Oxooctanoyl-CoA + CoA | cytoplasm | 2.3.1.16 | HPF32_RS03280 | -
ACACT4r: acetyl-CoA C-acyltransferase (octanoyl-CoA) (r) | Acetyl-CoA + Octanoyl-CoA (n-C8:0CoA) <-> 3-Oxodecanoyl-CoA + CoA | cytoplasm | 2.3.1.16 | HPF32_RS03280 | -
ACACT5r: acetyl-CoA C-acyltransferase (decanoyl-CoA) (r) | Acetyl-CoA + Decanoyl-CoA (n-C10:0CoA) <-> 3-Oxododecanoyl-CoA + CoA | cytoplasm | 2.3.1.16 | HPF32_RS03280 | -
ACACT6r: acetyl-CoA C-acyltransferase (dodecanoyl-CoA) (r) | Acetyl-CoA + Dodecanoyl-CoA (n-C12:0CoA) <-> 3-Oxotetradecanoyl-CoA + CoA | cytoplasm | 2.3.1.16 | HPF32_RS03280 | -
ACACT7r: acetyl-CoA C-acyltransferase (tetradecanoyl-CoA) (r) | Acetyl-CoA + Tetradecanoyl-CoA (n-C14:0CoA) <-> 3-oxopalmitoyl-CoA(4-) + CoA | cytoplasm | 2.3.1.16 | HPF32_RS03280 | -
ACAH: O-Acylcarnitine acylhydrolase | H2O + O-Acylcarnitine <-> R total + L-Carnitine + H+ | cytoplasm | - | WP_000542170.1 | -
ACOATA: Acetyl Coenzyme A Acp Transacylase | acyl carrier protein + Acetyl-CoA <-> Acetyl-ACP + CoA | cytoplasm | 2.3.1.38 | HPF32_RS02790 and HPF32_RS01075 | -
PCOAAT: Palmitoyl-CoA:retinol O-acyltransferase | O2 + Palmitoyl-CoA (n-C16:0CoA) + All-trans-Retinol -> Retinyl Palmitate + CoA + H2O | cytoplasm | - | HPF32_RS07710 | -

Genes: HPF32_RS03280, WP_001006989.1, WP_000542170.1, HPF32_RS02790, HPF32_RS01075, HPF32_RS07710